Glycolysis in an organism or community that the file does not name
Subsystem of SRR9220428.asm1 (Gibbons-Lab/2021_microbiome_course_data), a genome-scale metabolic model of an organism or community that the file does not name. It holds 3 reactions and 2 genes.
The model file names no subsystems; reactions are grouped by the subsystem or pathway that their identifiers have in BiGG, VMH, KEGG or MetaCyc, so a group may be only a fragment of its pathway.

- 2-Dehydro-D-gluconate + ATP + 2 H+ → 6-Phospho-2-dehydro-D-gluconate + ADP in the cytosol. Dehydrogluconokinase (EC 2.7.1.13), encoded by k141_108_91.
- 6-Phospho-2-dehydro-D-gluconate + NADPH ⇌ 6-Phospho-D-gluconate + 2 H+ + NADP+ in the cytosol. Phosphogluconate 2 dehydrogenase (EC 1.1.1.43), encoded by k141_13_43.
- D-Gluconate [periplasm] + Ubiquinone-8 [cytosol] ⇌ 2-Dehydro-D-gluconate [periplasm] + Ubiquinol-8 [cytosol]. Gluconate 2 dehydrogenase  periplasm, no gene assigned.